Ubiquinone and other terpenoid-quinone biosynthesis in Streptococcus salivarius
Subsystem of 1304.0 (lanl/friendlyNets), a genome-scale metabolic model of Streptococcus salivarius. It holds 12 reactions and 4 genes.
The model file names no subsystems; reactions are grouped by the subsystem or pathway that their identifiers have in BiGG, VMH, KEGG or MetaCyc, so a group may be only a fragment of its pathway.

reaction | equation | compartment | EC | gene rule | PMID
rxn00527_c0: L-Tyrosine:2-oxoglutarate aminotransferase | 2-Oxoglutarate + L-Tyrosine <-> L-Glutamate + p-hydroxyphenylpyruvate | cytosol | 2.6.1.1, 2.6.1.5, 2.6.1.57 | WP_038676550.1 or WP_013990479.1 or WP_038675790.1 or WP_038674977.1 | -
rxn00966_c0: chorismate pyruvate-lyase (4-hydroxybenzoate-forming) | Chorismate -> 4-Hydroxybenzoate + Pyruvate | cytosol | 4.1.3.40 | - | -
rxn03893_c0: all-trans-octaprenyl-diphosphate:4-hydroxybenzoate 3-octaprenyltransferase | 4-Hydroxybenzoate + Farnesylfarnesylgeraniol -> 3-Octaprenyl-4-hydroxybenzoate + PPi + H+ | cytosol | 2.5.1.-, 2.5.1.39 | - | -
rxn01258_c0: Chorismate hydroxymutase | Chorismate -> Isochorismate | cytosol | 5.4.4.2, 5.4.99.6 | - | -
rxn11702_c0: 2-succinyl-5-enolpyruvyl-6-hydroxy-3-cyclohexene-1-carboxylate synthase | Isochorismate + 2-Oxoglutarate + H+ -> CO2 + 2-Succinyl-5-enolpyruvyl-6-hydroxy-3-cyclohexene-1-carboxylate | cytosol | 2.2.1.9 | - | -
rxn11703_c0: 2-succinyl-6-hydroxy-2,4-cyclohexadiene-1-carboxylate synthase | 2-Succinyl-5-enolpyruvyl-6-hydroxy-3-cyclohexene-1-carboxylate -> SHCHC + Pyruvate | cytosol | 4.2.99.20 | - | -
rxn02832_c0: (1R,6R)-6-hydroxy-2-succinylcyclohexa-2,4-diene-1-carboxylate hydrolyase (2-succinylbenzoate-forming) | SHCHC -> H2O + Succinylbenzoate | cytosol | 4.2.1.113 | - | -
rxn02831_c0: O-Succinylbenzoate:CoA ligase (AMP-forming) | Succinylbenzoate + ATP + CoA -> PPi + AMP + H+ + Succinylbenzoyl-CoA | cytosol | 6.2.1.26 | - | -
rxn03396_c0: rxn03396 | 2-Octaprenyl-6-methoxyphenol + NADPH + O2 -> H2O + NADP + H+ + 2-Octaprenyl-6-methoxy-1,4-benzoquinone | cytosol | 1.14.13.- | - | -
rxn03397_c0 | 2-Octaprenyl-6-methoxy-1,4-benzoquinone + S-Adenosyl-L-methionine -> 2-Octaprenyl-3-methyl-6-methoxy-1,4-benzoquinone + S-Adenosyl-homocysteine + H+ | cytosol | 2.1.1.201 | - | -
rxn04139_c0: 2-Octaprenyl-3-methyl-6-methoxy-1,4-benzoquinone ,NADPH2:oxygen oxidoreductase | NADPH + O2 + H+ + 2-Octaprenyl-3-methyl-6-methoxy-1,4-benzoquinone -> H2O + NADP + 2-Octaprenyl-3-methyl-5-hydroxy-6-methoxy-1,4-benzoquinone | cytosol | 1.14.13.- | - | -
rxn11946_c0: 3-demethylubiquinone-9 3-o-methyltransferase | 2-Octaprenyl-3-methyl-5-hydroxy-6-methoxy-1,4-benzoquinone + S-Adenosyl-L-methionine -> S-Adenosyl-homocysteine + H+ + Ubiquinone-8 | cytosol | 2.1.1.64 | - | -